# Nucleotide excision repair - Mucilaginibacter sp. 21P
KEGG pathway mug03420
Organism: Mucilaginibacter sp. 21P (Prokaryotes > Bacteria > Bacteroidota > Mucilaginibacter)
Derived from the reference map by orthology, which does not show that the pathway is active here.
Only part of this genome's gene assignments is listed here.
Class: Genetic Information Processing > Replication and repair

## Genes
  ligA (INP83_08790): DNA ligase (NAD+) [K01972; EC 6.5.1.2]
  polA (INP83_02810): DNA polymerase I [K02335; EC 2.7.7.7]
  uvrB (INP83_06210): excinuclease ABC subunit B [K03702]
